AGORA2 Acinetobacter baumannii MSP4 16: Valine, leucine, and isoleucine metabolism
Organism: Acinetobacter baumannii MSP4 16
36 reactions and 44 genes.

1. 3-hydroxyisobutyryl-CoA hydrolase (3HBCOAHL), EC 3.1.2.4
   (S)-3-Hydroxyisobutyryl-CoA + Water → 3-hydroxy-2-methylpropanoate + Coenzyme A + proton  (cytosol)
   Genes: G347_RS31630 or G347_RS28620

2. 3 hydroxyisobutyrate dehydrogenase (HIBD), EC 1.1.1.31
   3-hydroxy-2-methylpropanoate + Nicotinamide adenine dinucleotide → 2-methyl-3-oxopropanoate + proton + Nicotinamide adenine dinucleotide - reduced  (cytosol)
   Genes: G347_RS31610 or (G347_RS19875 or G347_RS24695 or G347_RS20175 or G347_RS33090 or G347_RS26165)

3. methylmalonate-semialdehyde dehydrogenase (MMSAD1), EC 1.2.1.27
   2-methyl-3-oxopropanoate + Coenzyme A + Nicotinamide adenine dinucleotide → Carbon dioxide + Nicotinamide adenine dinucleotide - reduced + Propanoyl-CoA  (cytosol)
   Genes: G347_RS30420 or G347_RS31605

4. acyl-CoA dehydrogenase (Isobutiryl-CoA) (ACOADH2), EC 1.3.8.1
   2 isobutyryl-CoA(4-) + O2 → 2 2-Methylprop-2-enoyl-CoA + 2 Water  (cytosol)
   Genes: G347_RS23200 or G347_RS24680 or G347_RS24735 or G347_RS31620

5. 2-Methylpropanoyl-coa[c]:(acceptor) 2,3-oxidoreductase (IBCOAMPO), EC 1.3.8.1, 1.3.8.7, 1.3.99.12
   Flavin adenine dinucleotide oxidized + isobutyryl-CoA(4-) ⇌ 2-Methylprop-2-enoyl-CoA + Flavin adenine dinucleotide reduced  (cytosol)
   Genes: G347_RS28875

6. dihydroxy-acid dehydratase (2,3-dihydroxy-3-methylbutanoate) (DHAD1), EC 4.2.1.9
   (R)-2,3-Dihydroxy-3-methylbutanoate → 3-methyl-2-oxobutanoate + Water  (cytosol)
   Genes: 1278070.3.1126.peg

7. 3-methyl-2-oxobutanoate synthase (3MOBS), EC 2.3.3.13, 4.1.3.12
   3-Carboxy-3-hydroxy-4-methylpentanoate + Coenzyme A + proton ⇌ 3-methyl-2-oxobutanoate + Acetyl-CoA + Water  (cytosol)
   Genes: 1278070.3.330.peg

8. Valine Transaminase (VALTA), EC 2.6.1.42, 2.6.1.6
   2-Oxoglutarate + L-valine ⇌ 3-methyl-2-oxobutanoate + L-glutamate  (cytosol)
   Genes: 1278070.3.1330_18.peg

9. Isoleucine Transaminase (ILETA), EC 2.6.1.42
   2-Oxoglutarate + L-isoleucine ⇌ 3-methyl-2-oxopentanoate + L-glutamate  (cytosol)
   Genes: 1278070.3.1330_18.peg

10. 2-oxoisovalerate dehydrogenase (acylating; 3-methyl-2-oxopentanoate) (OIVD3), EC 1.2.1.25
   3-methyl-2-oxopentanoate + Coenzyme A + Nicotinamide adenine dinucleotide → 2-methylbutanoyl-CoA(4-) + Carbon dioxide + Nicotinamide adenine dinucleotide - reduced  (cytosol)

11. (S)-2-methylbutanoyl-coa[c]:acceptor 2,3-oxidoreductase (2MECOAOX), EC 1.3.8.1, 1.3.8.7, 1.3.99.12
   2-methylbutanoyl-CoA(4-) + Flavin adenine dinucleotide oxidized ⇌ 2-methylcrotonoyl-CoA(4-) + Flavin adenine dinucleotide reduced  (cytosol)
   Genes: G347_RS28875

12. (S)-2-methylbutanoyl-CoA:oxygen 2,3-oxidoreductase (ACOAD20), EC 1.3.8.1
   2 2-methylbutanoyl-CoA(4-) + O2 → 2 2-methylcrotonoyl-CoA(4-) + 2 Water  (cytosol)
   Genes: (G347_RS23770 or G347_RS37220 or G347_RS31660 or G347_RS36340 or G347_RS35870 or G347_RS30205) or (G347_RS31620 or G347_RS24735 or G347_RS23200 or G347_RS24680)

13. Leucine Transaminase (LEUTA), EC 2.6.1.42, 2.6.1.6, 2.6.1.67
   2-Oxoglutarate + L-leucine ⇌ 4-methyl-2-oxopentanoate + L-glutamate  (cytosol)
   Genes: 1278070.3.1330_18.peg

14. 2-oxoisovalerate dehydrogenase (acylating; 4-methyl-2-oxopentaoate) (OIVD1r), EC 1.2.1.25
   4-methyl-2-oxopentanoate + Coenzyme A + Nicotinamide adenine dinucleotide ⇌ Carbon dioxide + Isovaleryl-CoA + Nicotinamide adenine dinucleotide - reduced  (cytosol)

15. 3-Methylbutanoyl-CoA:(acceptor) 2,3-oxidoreductase (ACOAD8), EC 1.3.8.4
   Flavin adenine dinucleotide oxidized + Isovaleryl-CoA ⇌ 3-methylbut-2-enoyl-CoA(4-) + Flavin adenine dinucleotide reduced  (cytosol)
   Genes: G347_RS24605

16. Methylcrotonyl-CoA carboxylase (MCCCr), EC 6.4.1.4
   3-methylbut-2-enoyl-CoA(4-) + ATP + Bicarbonate ⇌ trans-3-methylglutaconyl-CoA(5-) + ADP + proton + hydrogenphosphate  (cytosol)
   Genes: G347_RS24620 or (unknown gene and G347_RS24610)

17. (S)-3-Hydroxy-3-methylglutaryl-CoA hydro-lyase (MGCOAH), EC 4.2.1.18
   Hydroxymethylglutaryl-CoA ⇌ trans-3-methylglutaconyl-CoA(5-) + Water  (cytosol)
   Genes: G347_RS24615

18. (2R,3S)-3-methylmalate:NAD+ oxidoreductase (IPMD2)
   D-erythro-3-Methylmalate + Nicotinamide adenine dinucleotide → 2-Oxobutanoate + Carbon dioxide + Nicotinamide adenine dinucleotide - reduced  (cytosol)
   Genes: 1278070.3.265.peg

19. (S)-2-Aceto-2-hydroxybutanoate pyruvate-lyase (carboxylating) (ACHBPL), EC 2.2.1.6
   2-Oxobutanoate + Hydroxy ethyl Thiamin diphosphate ⇌ (S)-2-Aceto-2-hydroxybutanoate + Thiamine diphosphate  (cytosol)
   Genes: 1278070.3.378_6.peg or 1278070.3.379_7.peg

20. (S)-2-Aceto-2-hydroxybutanoate isomerase (2AHBUTI), EC 1.1.1.86, 5.4.99.3
   (S)-2-Aceto-2-hydroxybutanoate ⇌ (R)-3-Hydroxy-3-methyl-2-oxopentanoate  (cytosol)
   Genes: G347_RS21300

21. (R)-2,3-Dihydroxy-3-methylpentanoate:NADP+ oxidoreductase (23DHMPO), EC 1.1.1.86
   (R)-2,3-Dihydroxy-3-methylpentanoate + Nicotinamide adenine dinucleotide phosphate ⇌ (R)-3-Hydroxy-3-methyl-2-oxopentanoate + proton + Nicotinamide adenine dinucleotide phosphate - reduced  (cytosol)
   Genes: G347_RS21300

22. ketol-acid reductoisomerase (2-Acetolactate) (KARA2), EC 1.1.1.86
   (S)-2-Aceto-2-hydroxybutanoate + proton + Nicotinamide adenine dinucleotide phosphate - reduced ⇌ (R)-2,3-Dihydroxy-3-methylpentanoate + Nicotinamide adenine dinucleotide phosphate  (cytosol)
   Genes: 1278070.3.380.peg

23. Dihydroxy-acid dehydratase (2,3-dihydroxy-3-methylpentanoate) (DHAD2), EC 4.2.1.9
   (R)-2,3-Dihydroxy-3-methylpentanoate → 3-methyl-2-oxopentanoate + Water  (cytosol)
   Genes: 1278070.3.1126.peg

24. pyruvatethiamin diphosphate acetaldehydetransferase (ACLS_a), EC 2.2.1.6
   proton + Pyruvate + Thiamine diphosphate → Carbon dioxide + Hydroxy ethyl Thiamin diphosphate  (cytosol)
   Genes: G347_RS35395 or (G347_RS21295 and G347_RS21290) or G347_RS25560

25. 2-Acetolactate pyruvate-lyase (carboxylating) (ACLS_b), EC 2.2.1.6
   (S)-2-Acetolactate + Thiamine diphosphate ⇌ Hydroxy ethyl Thiamin diphosphate + Pyruvate  (cytosol)
   Genes: 1278070.3.378_6.peg or 1278070.3.379_7.peg

26. Lipoamide synthase (LPAMS), EC 1.2.4.1
   S-Acetyldihydrolipoamide + Thiamine diphosphate → Hydroxy ethyl Thiamin diphosphate + lipoamide  (cytosol)
   Genes: G347_RS25560

27. 3-isopropylmalate dehydrogenase (EC 1.1.1.85) (IPMDr)
   3-Carboxy-2-hydroxy-4-methylpentanoate + Nicotinamide adenine dinucleotide ⇌ 3-Carboxy-4-methyl-2-oxopentanoate + proton + Nicotinamide adenine dinucleotide - reduced  (cytosol)
   Genes: 1278070.3.265.peg

28. 2-Oxo-4-methyl-3-carboxypentanoate decarboxylation (OMCDC), EC 1.1.1.85
   3-Carboxy-4-methyl-2-oxopentanoate + proton → 4-methyl-2-oxopentanoate + Carbon dioxide  (cytosol)

29. 3-isopropylmalate dehydratase (IPPMIa), EC 4.2.1.33
   3-Carboxy-2-hydroxy-4-methylpentanoate ⇌ 2-Isopropylmaleate + Water  (cytosol)
   Genes: 1278070.3.262_15.peg or 1278070.3.263_16.peg

30. 2-isopropylmalate hydratase (IPPMIb), EC 4.2.1.33
   2-Isopropylmaleate + Water ⇌ 3-Carboxy-3-hydroxy-4-methylpentanoate  (cytosol)
   Genes: 1278070.3.262_15.peg or 1278070.3.263_16.peg

31. ketol-acid reductoisomerase (2,3-dihydroxy-3-methylbutanoate) (KARA1), EC 1.1.1.86
   (R)-2,3-Dihydroxy-3-methylbutanoate + Nicotinamide adenine dinucleotide phosphate ⇌ (S)-2-Acetolactate + proton + Nicotinamide adenine dinucleotide phosphate - reduced  (cytosol)
   Genes: 1278070.3.380.peg

32. (S)-2-Acetolactate isomerase (ALACI), EC 5.4.99.3, 1.1.1.86
   (S)-2-Acetolactate ⇌ 2-Oxo-3-hydroxyisovalerate  (cytosol)
   Genes: 1278070.3.380.peg

33. ketol-acid reductoisomerase (2,3-dihydroxy-3-methylbutanoate) (KARA3), EC 1.1.1.86
   (R)-2,3-Dihydroxy-3-methylbutanoate + Nicotinamide adenine dinucleotide phosphate ⇌ 2-Oxo-3-hydroxyisovalerate + proton + Nicotinamide adenine dinucleotide phosphate - reduced  (cytosol)
   Genes: 1278070.3.380.peg

34. 2-Methylacetyl-CoA thiolase (MACCOAT), EC 2.3.1.16
   2-methylacetoacetyl-CoA(4-) + Coenzyme A → Acetyl-CoA + Propanoyl-CoA  (cytosol)
   Genes: G347_RS26950 or G347_RS29320 or G347_RS26215 or G347_RS26170 or G347_RS20170

35. methylmalonate-semialdehyde dehydrogenase (malonic semialdehyde) (MMSAD3), EC 1.2.1.27
   Coenzyme A + 3-oxopropanoate + Nicotinamide adenine dinucleotide → Acetyl-CoA + Carbon dioxide + Nicotinamide adenine dinucleotide - reduced  (cytosol)
   Genes: G347_RS31605 or G347_RS30420

36. 3-oxoacid CoA-transferase (Succinyl-CoA: acetoacetate) (OCOAT1), EC 2.8.3.5
   Acetoacetate + Succinyl-CoA → Acetoacetyl-CoA + Succinate  (cytosol)